bin49.fa_assembly.RAST.mdl (vicru93/Community-scale-metabolic-modelling-in-AD): Inositol phosphate metabolism
Organism: an organism or community that the file does not name
3 reactions and 3 genes.
The model file names no subsystems; reactions are grouped by the subsystem or pathway that their identifiers have in BiGG, VMH, KEGG or MetaCyc, so a group may be only a fragment of its pathway.

1. 1D-myo-Inositol 1-phosphate phosphohydrolase, EC 3.1.3.25
   H2O + Inositol 1-phosphate -> Phosphate + L-Inositol  (cytosol)
   Genes: bin49.fa_assembly.RAST.CDS.1138

2. myo-Inositol-1-phosphate synthase
   Inositol 1-phosphate <-> D-glucose-6-phosphate  (cytosol)
   Genes: bin49.fa_assembly.RAST.CDS.2321 and bin49.fa_assembly.RAST.CDS.2321_mRNA

3. 1D-myo-Inositol 4-phosphate phosphohydrolase, EC 3.1.3.25
   H2O + Inositol 4-phosphate -> Phosphate + L-Inositol  (cytosol)
   Genes: bin49.fa_assembly.RAST.CDS.1138